Metabolic pathways - Stenotrophomonas sp. SBJS02 (part 1 of 7)
KEGG pathway stej01100
Organism: Stenotrophomonas sp. SBJS02 (Prokaryotes > Bacteria > other Gammaproteobacteria > Stenotrophomonas)
The steps and any description are KEGG's general ones. This genome's genes are matched to them by orthology.
Class: Pathway map

Fatty acid biosynthesis, elongation (module M00083, complete in this genome)
1. Acetyl-[acyl-carrier protein] + Malonyl-[acyl-carrier protein] <=> Acetoacetyl-[acp]. Acetyl-[acyl-carrier protein] + Malonyl-[acyl-carrier protein] <=> Acetoacetyl-[acp] + CO2 + Acyl-carrier protein (R04355, EC 2.3.1.179, 2.3.1.41). Catalysed by 3-oxoacyl-[acyl-carrier-protein] synthase I: fabB (FQS62_002485), FQS62_021505; 3-oxoacyl-[acyl-carrier-protein] synthase II: fabF (FQS62_004700), FQS62_021490.
2. Acetoacetyl-[acp] <=> (3R)-3-Hydroxybutanoyl-[acyl-carrier protein]. (3R)-3-Hydroxybutanoyl-[acyl-carrier protein] + NADP+ <=> Acetoacetyl-[acp] + NADPH + H+ (R04533, EC 1.1.1.100). Catalysed by 3-oxoacyl-[acyl-carrier protein] reductase: fabG (FQS62_004690), FQS62_010210, FQS62_012275, FQS62_012745, FQS62_016985, FQS62_020965, FQS62_021495.
3. (3R)-3-Hydroxybutanoyl-[acyl-carrier protein] <=> But-2-enoyl-[acyl-carrier protein]. (3R)-3-Hydroxybutanoyl-[acyl-carrier protein] <=> But-2-enoyl-[acyl-carrier protein] + H2O (R04428, EC 4.2.1.59). Catalysed by 3-hydroxyacyl-[acyl-carrier protein] dehydratase / trans-2-decenoyl-[acyl-carrier protein] isomerase: fabA (FQS62_002490); 3-hydroxyacyl-[acyl-carrier-protein] dehydratase: fabZ (FQS62_007185).
4. But-2-enoyl-[acyl-carrier protein] <=> Butyryl-[acp]. Butyryl-[acp] + NAD+ <=> But-2-enoyl-[acyl-carrier protein] + NADH + H+ (R04429, EC 1.3.1.9). Catalysed by enoyl-[acyl-carrier protein] reductase / trans-2-enoyl-CoA reductase (NAD+): FQS62_009180.
5. Butyryl-[acp] + Malonyl-[acyl-carrier protein] <=> 3-Oxohexanoyl-[acp]. Butyryl-[acp] + Malonyl-[acyl-carrier protein] <=> 3-Oxohexanoyl-[acp] + CO2 + Acyl-carrier protein (R04952, EC 2.3.1.179, 2.3.1.41). Catalysed by 3-oxoacyl-[acyl-carrier-protein] synthase I: fabB, FQS62_021505; 3-oxoacyl-[acyl-carrier-protein] synthase II: fabF, FQS62_021490.
6. 3-Oxohexanoyl-[acp] <=> (3R)-3-Hydroxyhexanoyl-[acyl-carrier protein]. (3R)-3-Hydroxyhexanoyl-[acyl-carrier protein] + NADP+ <=> 3-Oxohexanoyl-[acp] + NADPH + H+ (R04953, EC 1.1.1.100). Catalysed by 3-oxoacyl-[acyl-carrier protein] reductase: fabG, FQS62_010210, FQS62_012275, FQS62_012745, FQS62_016985, FQS62_020965, FQS62_021495.
7. (3R)-3-Hydroxyhexanoyl-[acyl-carrier protein] <=> trans-Hex-2-enoyl-[acp]. (3R)-3-Hydroxyhexanoyl-[acyl-carrier protein] <=> trans-Hex-2-enoyl-[acp] + H2O (R04954, EC 4.2.1.59). Catalysed by 3-hydroxyacyl-[acyl-carrier protein] dehydratase / trans-2-decenoyl-[acyl-carrier protein] isomerase: fabA; 3-hydroxyacyl-[acyl-carrier-protein] dehydratase: fabZ.
8. trans-Hex-2-enoyl-[acp] <=> Hexanoyl-[acp]. Hexanoyl-[acp] + NAD+ <=> trans-Hex-2-enoyl-[acp] + NADH + H+ (R04955, EC 1.3.1.9). Catalysed by enoyl-[acyl-carrier protein] reductase / trans-2-enoyl-CoA reductase (NAD+): FQS62_009180.
9. Hexanoyl-[acp] + Malonyl-[acyl-carrier protein] <=> 3-Oxooctanoyl-[acp]. Hexanoyl-[acp] + Malonyl-[acyl-carrier protein] <=> 3-Oxooctanoyl-[acp] + CO2 + Acyl-carrier protein (R04957, EC 2.3.1.179, 2.3.1.41). Catalysed by 3-oxoacyl-[acyl-carrier-protein] synthase I: fabB, FQS62_021505; 3-oxoacyl-[acyl-carrier-protein] synthase II: fabF, FQS62_021490.
10. 3-Oxooctanoyl-[acp] <=> (3R)-3-Hydroxyoctanoyl-[acyl-carrier protein]. (3R)-3-Hydroxyoctanoyl-[acyl-carrier protein] + NADP+ <=> 3-Oxooctanoyl-[acp] + NADPH + H+ (R04536, EC 1.1.1.100). Catalysed by 3-oxoacyl-[acyl-carrier protein] reductase: fabG, FQS62_010210, FQS62_012275, FQS62_012745, FQS62_016985, FQS62_020965, FQS62_021495.
11. (3R)-3-Hydroxyoctanoyl-[acyl-carrier protein] <=> trans-Oct-2-enoyl-[acp]. (3R)-3-Hydroxyoctanoyl-[acyl-carrier protein] <=> trans-Oct-2-enoyl-[acp] + H2O (R04537, EC 4.2.1.59). Catalysed by 3-hydroxyacyl-[acyl-carrier protein] dehydratase / trans-2-decenoyl-[acyl-carrier protein] isomerase: fabA; 3-hydroxyacyl-[acyl-carrier-protein] dehydratase: fabZ.
12. trans-Oct-2-enoyl-[acp] <=> Octanoyl-[acp]. Octanoyl-[acp] + NAD+ <=> trans-Oct-2-enoyl-[acp] + NADH + H+ (R04958, EC 1.3.1.9). Catalysed by enoyl-[acyl-carrier protein] reductase / trans-2-enoyl-CoA reductase (NAD+): FQS62_009180.
13. Octanoyl-[acp] + Malonyl-[acyl-carrier protein] <=> 3-Oxodecanoyl-[acp]. Octanoyl-[acp] + Malonyl-[acyl-carrier protein] <=> 3-Oxodecanoyl-[acp] + CO2 + Acyl-carrier protein (R04960, EC 2.3.1.179, 2.3.1.41). Catalysed by 3-oxoacyl-[acyl-carrier-protein] synthase I: fabB, FQS62_021505; 3-oxoacyl-[acyl-carrier-protein] synthase II: fabF, FQS62_021490.
14. 3-Oxodecanoyl-[acp] <=> (3R)-3-Hydroxydecanoyl-[acyl-carrier protein]. (3R)-3-Hydroxydecanoyl-[acyl-carrier protein] + NADP+ <=> 3-Oxodecanoyl-[acp] + NADPH (R04534, EC 1.1.1.100). Catalysed by 3-oxoacyl-[acyl-carrier protein] reductase: fabG, FQS62_010210, FQS62_012275, FQS62_012745, FQS62_016985, FQS62_020965, FQS62_021495.
15. (3R)-3-Hydroxydecanoyl-[acyl-carrier protein] <=> trans-Dec-2-enoyl-[acp]. (3R)-3-Hydroxydecanoyl-[acyl-carrier protein] <=> trans-Dec-2-enoyl-[acp] + H2O (R04535, EC 4.2.1.59). Catalysed by 3-hydroxyacyl-[acyl-carrier protein] dehydratase / trans-2-decenoyl-[acyl-carrier protein] isomerase: fabA; 3-hydroxyacyl-[acyl-carrier-protein] dehydratase: fabZ.
16. trans-Dec-2-enoyl-[acp] <=> Decanoyl-[acp]. Decanoyl-[acp] + NAD+ <=> trans-Dec-2-enoyl-[acp] + NADH + H+ (R04961, EC 1.3.1.9). Catalysed by enoyl-[acyl-carrier protein] reductase / trans-2-enoyl-CoA reductase (NAD+): FQS62_009180.
17. Decanoyl-[acp] + Malonyl-[acyl-carrier protein] <=> 3-Oxododecanoyl-[acp]. Decanoyl-[acp] + Malonyl-[acyl-carrier protein] <=> 3-Oxododecanoyl-[acp] + CO2 + Acyl-carrier protein (R04963, EC 2.3.1.179, 2.3.1.41). Catalysed by 3-oxoacyl-[acyl-carrier-protein] synthase I: fabB, FQS62_021505; 3-oxoacyl-[acyl-carrier-protein] synthase II: fabF, FQS62_021490.
18. 3-Oxododecanoyl-[acp] <=> (3R)-3-Hydroxydodecanoyl-[acyl-carrier protein]. (3R)-3-Hydroxydodecanoyl-[acyl-carrier protein] + NADP+ <=> 3-Oxododecanoyl-[acp] + NADPH + H+ (R04964, EC 1.1.1.100). Catalysed by 3-oxoacyl-[acyl-carrier protein] reductase: fabG, FQS62_010210, FQS62_012275, FQS62_012745, FQS62_016985, FQS62_020965, FQS62_021495.
19. (3R)-3-Hydroxydodecanoyl-[acyl-carrier protein] <=> trans-Dodec-2-enoyl-[acp]. (3R)-3-Hydroxydodecanoyl-[acyl-carrier protein] <=> trans-Dodec-2-enoyl-[acp] + H2O (R04965, EC 4.2.1.59). Catalysed by 3-hydroxyacyl-[acyl-carrier protein] dehydratase / trans-2-decenoyl-[acyl-carrier protein] isomerase: fabA; 3-hydroxyacyl-[acyl-carrier-protein] dehydratase: fabZ.
20. trans-Dodec-2-enoyl-[acp] <=> Dodecanoyl-[acyl-carrier protein]. Dodecanoyl-[acyl-carrier protein] + NAD+ <=> trans-Dodec-2-enoyl-[acp] + NADH + H+ (R04724, EC 1.3.1.9). Catalysed by enoyl-[acyl-carrier protein] reductase / trans-2-enoyl-CoA reductase (NAD+): FQS62_009180.
21. Dodecanoyl-[acyl-carrier protein] + Malonyl-[acyl-carrier protein] <=> 3-Oxotetradecanoyl-[acp]. Dodecanoyl-[acyl-carrier protein] + Malonyl-[acyl-carrier protein] <=> 3-Oxotetradecanoyl-[acp] + CO2 + Acyl-carrier protein (R04726, EC 2.3.1.179, 2.3.1.41). Catalysed by 3-oxoacyl-[acyl-carrier-protein] synthase I: fabB, FQS62_021505; 3-oxoacyl-[acyl-carrier-protein] synthase II: fabF, FQS62_021490.
22. 3-Oxotetradecanoyl-[acp] <=> (3R)-3-Hydroxytetradecanoyl-[acyl-carrier protein]. (3R)-3-Hydroxytetradecanoyl-[acyl-carrier protein] + NADP+ <=> 3-Oxotetradecanoyl-[acp] + NADPH + H+ (R04566, EC 1.1.1.100). Catalysed by 3-oxoacyl-[acyl-carrier protein] reductase: fabG, FQS62_010210, FQS62_012275, FQS62_012745, FQS62_016985, FQS62_020965, FQS62_021495.
23. (3R)-3-Hydroxytetradecanoyl-[acyl-carrier protein] <=> trans-Tetradec-2-enoyl-[acp]. (3R)-3-Hydroxytetradecanoyl-[acyl-carrier protein] <=> trans-Tetradec-2-enoyl-[acp] + H2O (R04568, EC 4.2.1.59). Catalysed by 3-hydroxyacyl-[acyl-carrier protein] dehydratase / trans-2-decenoyl-[acyl-carrier protein] isomerase: fabA; 3-hydroxyacyl-[acyl-carrier-protein] dehydratase: fabZ.
24. trans-Tetradec-2-enoyl-[acp] <=> Tetradecanoyl-[acp]. Tetradecanoyl-[acp] + NAD+ <=> trans-Tetradec-2-enoyl-[acp] + NADH + H+ (R04966, EC 1.3.1.9). Catalysed by enoyl-[acyl-carrier protein] reductase / trans-2-enoyl-CoA reductase (NAD+): FQS62_009180.
25. Tetradecanoyl-[acp] + Malonyl-[acyl-carrier protein] <=> 3-Oxohexadecanoyl-[acp]. Tetradecanoyl-[acp] + Malonyl-[acyl-carrier protein] <=> 3-Oxohexadecanoyl-[acp] + CO2 + Acyl-carrier protein (R04968, EC 2.3.1.179, 2.3.1.41). Catalysed by 3-oxoacyl-[acyl-carrier-protein] synthase I: fabB, FQS62_021505; 3-oxoacyl-[acyl-carrier-protein] synthase II: fabF, FQS62_021490.
26. 3-Oxohexadecanoyl-[acp] <=> (3R)-3-Hydroxypalmitoyl-[acyl-carrier protein]. (3R)-3-Hydroxypalmitoyl-[acyl-carrier protein] + NADP+ <=> 3-Oxohexadecanoyl-[acp] + NADPH + H+ (R04543, EC 1.1.1.100). Catalysed by 3-oxoacyl-[acyl-carrier protein] reductase: fabG, FQS62_010210, FQS62_012275, FQS62_012745, FQS62_016985, FQS62_020965, FQS62_021495.
27. (3R)-3-Hydroxypalmitoyl-[acyl-carrier protein] <=> trans-Hexadec-2-enoyl-[acp]. (3R)-3-Hydroxypalmitoyl-[acyl-carrier protein] <=> trans-Hexadec-2-enoyl-[acp] + H2O (R04544, EC 4.2.1.59). Catalysed by 3-hydroxyacyl-[acyl-carrier protein] dehydratase / trans-2-decenoyl-[acyl-carrier protein] isomerase: fabA; 3-hydroxyacyl-[acyl-carrier-protein] dehydratase: fabZ.
28. trans-Hexadec-2-enoyl-[acp] <=> Hexadecanoyl-[acp]. Hexadecanoyl-[acp] + NAD+ <=> trans-Hexadec-2-enoyl-[acp] + NADH + H+ (R04969, EC 1.3.1.9). Catalysed by enoyl-[acyl-carrier protein] reductase / trans-2-enoyl-CoA reductase (NAD+): FQS62_009180.

beta-Oxidation (module M00087, complete in this genome)
1. Palmitoyl-CoA <=> trans-Hexadec-2-enoyl-CoA. Palmitoyl-CoA + FAD <=> trans-Hexadec-2-enoyl-CoA + FADH2 (R01279, EC 1.3.99.-). Catalysed by acyl-CoA dehydrogenase: FQS62_016960.
2. trans-Hexadec-2-enoyl-CoA <=> (S)-3-Hydroxyhexadecanoyl-CoA. (S)-3-Hydroxyhexadecanoyl-CoA <=> trans-Hexadec-2-enoyl-CoA + H2O (R04738, EC 4.2.1.17). Catalysed by 3-hydroxyacyl-CoA dehydrogenase / enoyl-CoA hydratase / 3-hydroxybutyryl-CoA epimerase: FQS62_016560.
3. (S)-3-Hydroxyhexadecanoyl-CoA <=> 3-Oxopalmitoyl-CoA. (S)-3-Hydroxyhexadecanoyl-CoA + NAD+ <=> 3-Oxopalmitoyl-CoA + NADH + H+ (R04737, EC 1.1.1.35). Catalysed by 3-hydroxyacyl-CoA dehydrogenase / enoyl-CoA hydratase / 3-hydroxybutyryl-CoA epimerase: FQS62_016560; 3-hydroxyacyl-CoA dehydrogenase: FQS62_009355.
4. 3-Oxopalmitoyl-CoA <=> Tetradecanoyl-CoA + Acetyl-CoA. Tetradecanoyl-CoA + Acetyl-CoA <=> CoA + 3-Oxopalmitoyl-CoA (R03991, EC 2.3.1.16). Catalysed by acetyl-CoA acyltransferase: FQS62_009350.
5. Tetradecanoyl-CoA <=> trans-Tetradec-2-enoyl-CoA. Tetradecanoyl-CoA + FAD <=> trans-Tetradec-2-enoyl-CoA + FADH2 (R03990, EC 1.3.99.-). Catalysed by acyl-CoA dehydrogenase: FQS62_016960.
6. trans-Tetradec-2-enoyl-CoA <=> (S)-3-Hydroxytetradecanoyl-CoA. (S)-3-Hydroxytetradecanoyl-CoA <=> trans-Tetradec-2-enoyl-CoA + H2O (R04740, EC 4.2.1.17). Catalysed by 3-hydroxyacyl-CoA dehydrogenase / enoyl-CoA hydratase / 3-hydroxybutyryl-CoA epimerase: FQS62_016560.
7. (S)-3-Hydroxytetradecanoyl-CoA <=> 3-Oxotetradecanoyl-CoA. (S)-3-Hydroxytetradecanoyl-CoA + NAD+ <=> 3-Oxotetradecanoyl-CoA + NADH (R04739, EC 1.1.1.35). Catalysed by 3-hydroxyacyl-CoA dehydrogenase / enoyl-CoA hydratase / 3-hydroxybutyryl-CoA epimerase: FQS62_016560; 3-hydroxyacyl-CoA dehydrogenase: FQS62_009355.
8. 3-Oxotetradecanoyl-CoA <=> Lauroyl-CoA + Acetyl-CoA. Lauroyl-CoA + Acetyl-CoA <=> CoA + 3-Oxotetradecanoyl-CoA (R03858, EC 2.3.1.16). Catalysed by acetyl-CoA acyltransferase: FQS62_009350.
9. Lauroyl-CoA <=> 2-trans-Dodecenoyl-CoA. Lauroyl-CoA + FAD <=> 2-trans-Dodecenoyl-CoA + FADH2 (R03857, EC 1.3.99.-). Catalysed by acyl-CoA dehydrogenase: FQS62_016960.
10. 2-trans-Dodecenoyl-CoA <=> (S)-3-Hydroxydodecanoyl-CoA. (S)-3-Hydroxydodecanoyl-CoA <=> 2-trans-Dodecenoyl-CoA + H2O (R04170, EC 4.2.1.17). Catalysed by 3-hydroxyacyl-CoA dehydrogenase / enoyl-CoA hydratase / 3-hydroxybutyryl-CoA epimerase: FQS62_016560.
11. (S)-3-Hydroxydodecanoyl-CoA <=> 3-Oxododecanoyl-CoA. (S)-3-Hydroxydodecanoyl-CoA + NAD+ <=> 3-Oxododecanoyl-CoA + NADH + H+ (R04741, EC 1.1.1.35). Catalysed by 3-hydroxyacyl-CoA dehydrogenase / enoyl-CoA hydratase / 3-hydroxybutyryl-CoA epimerase: FQS62_016560; 3-hydroxyacyl-CoA dehydrogenase: FQS62_009355.
12. 3-Oxododecanoyl-CoA <=> Decanoyl-CoA + Acetyl-CoA. Decanoyl-CoA + Acetyl-CoA <=> CoA + 3-Oxododecanoyl-CoA (R04742, EC 2.3.1.16). Catalysed by acetyl-CoA acyltransferase: FQS62_009350.
13. Decanoyl-CoA <=> trans-Dec-2-enoyl-CoA. Decanoyl-CoA + FAD <=> trans-Dec-2-enoyl-CoA + FADH2 (R04754, EC 1.3.99.-). Catalysed by acyl-CoA dehydrogenase: FQS62_016960.
14. trans-Dec-2-enoyl-CoA <=> (S)-Hydroxydecanoyl-CoA. (S)-Hydroxydecanoyl-CoA <=> trans-Dec-2-enoyl-CoA + H2O (R04744, EC 4.2.1.17). Catalysed by 3-hydroxyacyl-CoA dehydrogenase / enoyl-CoA hydratase / 3-hydroxybutyryl-CoA epimerase: FQS62_016560.
15. (S)-Hydroxydecanoyl-CoA <=> 3-Oxodecanoyl-CoA. (S)-Hydroxydecanoyl-CoA + NAD+ <=> 3-Oxodecanoyl-CoA + NADH + H+ (R04743, EC 1.1.1.35). Catalysed by 3-hydroxyacyl-CoA dehydrogenase: FQS62_009355.
16. 3-Oxodecanoyl-CoA <=> Octanoyl-CoA + Acetyl-CoA. Octanoyl-CoA + Acetyl-CoA <=> CoA + 3-Oxodecanoyl-CoA (R03778, EC 2.3.1.16). Catalysed by acetyl-CoA acyltransferase: FQS62_009350.
17. Octanoyl-CoA <=> trans-Oct-2-enoyl-CoA. Octanoyl-CoA + FAD <=> trans-Oct-2-enoyl-CoA + FADH2 (R03777, EC 1.3.99.-). Catalysed by acyl-CoA dehydrogenase: FQS62_016960.
18. trans-Oct-2-enoyl-CoA <=> (S)-3-Hydroxyoctanoyl-CoA. (S)-3-Hydroxyoctanoyl-CoA <=> trans-Oct-2-enoyl-CoA + H2O (R04746, EC 4.2.1.17). Catalysed by 3-hydroxyacyl-CoA dehydrogenase / enoyl-CoA hydratase / 3-hydroxybutyryl-CoA epimerase: FQS62_016560.
19. (S)-3-Hydroxyoctanoyl-CoA <=> 3-Oxooctanoyl-CoA. (S)-3-Hydroxyoctanoyl-CoA + NAD+ <=> 3-Oxooctanoyl-CoA + NADH + H+ (R04745, EC 1.1.1.35). Catalysed by 3-hydroxyacyl-CoA dehydrogenase / enoyl-CoA hydratase / 3-hydroxybutyryl-CoA epimerase: FQS62_016560; 3-hydroxyacyl-CoA dehydrogenase: FQS62_009355.
20. 3-Oxooctanoyl-CoA <=> Hexanoyl-CoA + Acetyl-CoA. Hexanoyl-CoA + Acetyl-CoA <=> CoA + 3-Oxooctanoyl-CoA (R04747, EC 2.3.1.16). Catalysed by acetyl-CoA acyltransferase: FQS62_009350.
21. Hexanoyl-CoA <=> trans-Hex-2-enoyl-CoA. Hexanoyl-CoA + FAD <=> trans-Hex-2-enoyl-CoA + FADH2 (R04751, EC 1.3.99.-). Catalysed by acyl-CoA dehydrogenase: FQS62_016960.
22. trans-Hex-2-enoyl-CoA <=> (S)-Hydroxyhexanoyl-CoA. (S)-Hydroxyhexanoyl-CoA <=> trans-Hex-2-enoyl-CoA + H2O (R04749, EC 4.2.1.17). Catalysed by 3-hydroxyacyl-CoA dehydrogenase / enoyl-CoA hydratase / 3-hydroxybutyryl-CoA epimerase: FQS62_016560.
23. (S)-Hydroxyhexanoyl-CoA <=> 3-Oxohexanoyl-CoA. (S)-Hydroxyhexanoyl-CoA + NAD+ <=> 3-Oxohexanoyl-CoA + NADH + H+ (R04748, EC 1.1.1.35). Catalysed by 3-hydroxyacyl-CoA dehydrogenase / enoyl-CoA hydratase / 3-hydroxybutyryl-CoA epimerase: FQS62_016560; 3-hydroxyacyl-CoA dehydrogenase: FQS62_009355.
24. 3-Oxohexanoyl-CoA <=> Butanoyl-CoA + Acetyl-CoA. Acetyl-CoA + Butanoyl-CoA <=> CoA + 3-Oxohexanoyl-CoA (R01177, EC 2.3.1.16, 2.3.1.9). Catalysed by acetyl-CoA C-acetyltransferase: FQS62_000765, FQS62_016425; acetyl-CoA acyltransferase: FQS62_009350.
25. Butanoyl-CoA <=> Crotonoyl-CoA. Butanoyl-CoA + FAD <=> FADH2 + Crotonoyl-CoA (R01175, EC 1.3.99.-). Catalysed by acyl-CoA dehydrogenase: FQS62_016960.
26. Crotonoyl-CoA <=> (S)-3-Hydroxybutanoyl-CoA. (S)-3-Hydroxybutanoyl-CoA <=> Crotonoyl-CoA + H2O (R03026, EC 4.2.1.150, 4.2.1.17). Catalysed by short-chain-enoyl-CoA hydratase: FQS62_007500; 3-hydroxyacyl-CoA dehydrogenase / enoyl-CoA hydratase / 3-hydroxybutyryl-CoA epimerase: FQS62_016560.
27. (S)-3-Hydroxybutanoyl-CoA <=> Acetoacetyl-CoA. (S)-3-Hydroxybutanoyl-CoA + NAD+ <=> Acetoacetyl-CoA + NADH + H+ (R01975, EC 1.1.1.35). Catalysed by 3-hydroxyacyl-CoA dehydrogenase / enoyl-CoA hydratase / 3-hydroxybutyryl-CoA epimerase: FQS62_016560; 3-hydroxyacyl-CoA dehydrogenase: FQS62_009355.
28. Acetoacetyl-CoA <=> Acetyl-CoA. 2 Acetyl-CoA <=> CoA + Acetoacetyl-CoA (R00238, EC 2.3.1.16, 2.3.1.9). Catalysed by acetyl-CoA C-acetyltransferase: FQS62_000765, FQS62_016425; acetyl-CoA acyltransferase: FQS62_009350.

Citrate cycle (TCA cycle, Krebs cycle) (module M00009, complete in this genome)
1. Acetyl-CoA + Oxaloacetate <=> Citrate. Citrate + CoA <=> Acetyl-CoA + H2O + Oxaloacetate (R00351, EC 2.3.3.1, 2.3.3.5). Catalysed by citrate synthase: FQS62_018005; 2-methylcitrate synthase: prpC (FQS62_016780).
2. Citrate <=> Isocitrate. Citrate <=> cis-Aconitate + H2O (R01325, EC 4.2.1.3). Catalysed by aconitate hydratase 2 / 2-methylisocitrate dehydratase: acnB (FQS62_010350); aconitate hydratase A / 2-methylisocitrate dehydratase: acnA (FQS62_010335). Then: Isocitrate <=> cis-Aconitate + H2O (R01900, EC 4.2.1.3). Catalysed by aconitate hydratase 2 / 2-methylisocitrate dehydratase: acnB; aconitate hydratase A / 2-methylisocitrate dehydratase: acnA. Alternatively: Citrate <=> Isocitrate (R01324, EC 4.2.1.3). Catalysed by aconitate hydratase 2 / 2-methylisocitrate dehydratase: acnB; aconitate hydratase A / 2-methylisocitrate dehydratase: acnA.
3. Isocitrate <=> 2-Oxoglutarate. Isocitrate + NADP+ <=> Oxalosuccinate + NADPH + H+ (R01899, EC 1.1.1.42). Catalysed by isocitrate dehydrogenase: FQS62_020160. Then: Oxalosuccinate <=> 2-Oxoglutarate + CO2 (R00268, EC 1.1.1.42). Catalysed by isocitrate dehydrogenase: FQS62_020160. Alternatively: Isocitrate + NADP+ <=> 2-Oxoglutarate + CO2 + NADPH + H+ (R00267, EC 1.1.1.42). Catalysed by isocitrate dehydrogenase: FQS62_020160. Alternatively: Isocitrate + NAD+ <=> 2-Oxoglutarate + CO2 + NADH + H+ (R00709, EC 1.1.1.41). Catalysed by isocitrate dehydrogenase (NAD+): FQS62_004405.
4. 2-Oxoglutarate + Enzyme N6-(lipoyl)lysine => [Dihydrolipoyllysine-residue succinyltransferase] S-succinyldihydrolipoyllysine. 2-Oxoglutarate + Thiamin diphosphate <=> 3-Carboxy-1-hydroxypropyl-ThPP + CO2 (R00621, EC 1.2.4.2). Catalysed by 2-oxoglutarate dehydrogenase E1 component: FQS62_014760. Then: 3-Carboxy-1-hydroxypropyl-ThPP + Enzyme N6-(lipoyl)lysine <=> [Dihydrolipoyllysine-residue succinyltransferase] S-succinyldihydrolipoyllysine + Thiamin diphosphate (R03316, EC 1.2.4.2). Catalysed by 2-oxoglutarate dehydrogenase E1 component: FQS62_014760. Alternatively: 2-Oxoglutarate + Enzyme N6-(lipoyl)lysine <=> [Dihydrolipoyllysine-residue succinyltransferase] S-succinyldihydrolipoyllysine + CO2 (R01700, EC 1.2.4.2). Catalysed by 2-oxoglutarate dehydrogenase E1 component: FQS62_014760.
5. [Dihydrolipoyllysine-residue succinyltransferase] S-succinyldihydrolipoyllysine => Succinyl-CoA + Enzyme N6-(dihydrolipoyl)lysine. Succinyl-CoA + Enzyme N6-(dihydrolipoyl)lysine <=> CoA + [Dihydrolipoyllysine-residue succinyltransferase] S-succinyldihydrolipoyllysine (R02570, EC 2.3.1.61). Catalysed by 2-oxoglutarate dehydrogenase E2 component (dihydrolipoamide succinyltransferase): sucB (FQS62_014765).
6. Enzyme N6-(dihydrolipoyl)lysine <=> Enzyme N6-(lipoyl)lysine. Enzyme N6-(dihydrolipoyl)lysine + NAD+ <=> Enzyme N6-(lipoyl)lysine + NADH + H+ (R07618, EC 1.8.1.4). Catalysed by dihydrolipoyl dehydrogenase: lpdA (FQS62_014770), lpdA (FQS62_019420).
7. Succinyl-CoA <=> Succinate. ATP + Succinate + CoA <=> ADP + Orthophosphate + Succinyl-CoA (R00405, EC 6.2.1.5). Catalysed by succinyl-CoA synthetase alpha subunit: sucD (FQS62_017600); succinyl-CoA synthetase beta subunit: sucC (FQS62_017605). Alternatively: Succinyl-CoA + Acetate <=> Acetyl-CoA + Succinate (R10343, EC 2.8.3.18). Catalysed by succinyl-CoA:acetate CoA-transferase: FQS62_001995.
8. Succinate <=> Fumarate. Quinone + Succinate <=> Hydroquinone + Fumarate (R02164, EC 1.3.5.1). Catalysed by succinate dehydrogenase flavoprotein subunit: sdhA (FQS62_008680); succinate dehydrogenase iron-sulfur subunit: FQS62_008685; succinate dehydrogenase cytochrome b subunit: sdhC (FQS62_008670); succinate dehydrogenase membrane anchor subunit: sdhD (FQS62_008675).
9. Fumarate <=> (S)-Malate. (S)-Malate <=> Fumarate + H2O (R01082, EC 4.2.1.2). Catalysed by fumarate hydratase, class I: FQS62_014890; fumarate hydratase, class II: FQS62_014740.
10. (S)-Malate <=> Oxaloacetate. (S)-Malate + NAD+ <=> Oxaloacetate + NADH + H+ (R00342, EC 1.1.1.37). Catalysed by malate dehydrogenase: FQS62_004210. Alternatively: (S)-Malate + Quinone <=> Oxaloacetate + Hydroquinone (R00361, EC 1.1.5.4). Catalysed by malate dehydrogenase (quinone): mqo (FQS62_005800).

Tetrahydrofolate biosynthesis, GTP => THF (module M00126, complete in this genome)
1. GTP <=> Formamidopyrimidine nucleoside triphosphate. GTP + H2O <=> Formamidopyrimidine nucleoside triphosphate (R00428, EC 3.5.4.16). Catalysed by GTP cyclohydrolase IA: folE (FQS62_022035).
2. Formamidopyrimidine nucleoside triphosphate <=> 2,5-Diaminopyrimidine nucleoside triphosphate. Formamidopyrimidine nucleoside triphosphate + H2O <=> 2,5-Diaminopyrimidine nucleoside triphosphate + Formate (R05046, EC 3.5.4.16). Catalysed by GTP cyclohydrolase IA: folE.
3. 2,5-Diaminopyrimidine nucleoside triphosphate <=> 2,5-Diamino-6-(5'-triphosphoryl-3',4'-trihydroxy-2'-oxopentyl)-amino-4-oxopyrimidine (R05048, EC 3.5.4.16). Catalysed by GTP cyclohydrolase IA: folE.
4. 2,5-Diamino-6-(5'-triphosphoryl-3',4'-trihydroxy-2'-oxopentyl)-amino-4-oxopyrimidine <=> 7,8-Dihydroneopterin 3'-triphosphate. 7,8-Dihydroneopterin 3'-triphosphate + H2O <=> 2,5-Diamino-6-(5'-triphosphoryl-3',4'-trihydroxy-2'-oxopentyl)-amino-4-oxopyrimidine (R04639, EC 3.5.4.16). Catalysed by GTP cyclohydrolase IA: folE.
5. 7,8-Dihydroneopterin 3'-triphosphate <=> Dihydroneopterin phosphate. Reaction R04638. No gene is listed for this step.
6. Dihydroneopterin phosphate <=> 7,8-Dihydroneopterin. Reaction R04621. No gene is listed for this step.
  Alternative to steps 5-6: 7,8-Dihydroneopterin 3'-triphosphate <=> 7,8-Dihydroneopterin. 7,8-Dihydroneopterin 3'-triphosphate + 3 H2O <=> 7,8-Dihydroneopterin + 3 Orthophosphate (R04620, EC 3.1.3.1). Catalysed by alkaline phosphatase: FQS62_016100, FQS62_019950; alkaline phosphatase D: FQS62_008440, FQS62_014785.
7. 7,8-Dihydroneopterin <=> 6-(Hydroxymethyl)-7,8-dihydropterin. 7,8-Dihydroneopterin <=> Glycolaldehyde + 6-(Hydroxymethyl)-7,8-dihydropterin (R03504, EC 4.1.2.25). Catalysed by 7,8-dihydroneopterin aldolase/epimerase/oxygenase: folB (FQS62_001890).
8. 6-(Hydroxymethyl)-7,8-dihydropterin <=> 6-Hydroxymethyl-7,8-dihydropterin diphosphate. ATP + 6-(Hydroxymethyl)-7,8-dihydropterin <=> AMP + 6-Hydroxymethyl-7,8-dihydropterin diphosphate (R03503, EC 2.7.6.3). Catalysed by 2-amino-4-hydroxy-6-hydroxymethyldihydropteridine diphosphokinase: folK (FQS62_008565), folK (FQS62_018955).
9. From the product of step 7: 6-(Hydroxymethyl)-7,8-dihydropterin <=> Dihydropteroate. 6-(Hydroxymethyl)-7,8-dihydropterin + 4-Aminobenzoate <=> Dihydropteroate + H2O (R03066, EC 2.5.1.15). Catalysed by dihydropteroate synthase: folP (FQS62_008310).
10. From the product of step 8: 6-Hydroxymethyl-7,8-dihydropterin diphosphate <=> Dihydropteroate. 6-Hydroxymethyl-7,8-dihydropterin diphosphate + 4-Aminobenzoate <=> Diphosphate + Dihydropteroate (R03067, EC 2.5.1.15). Catalysed by dihydropteroate synthase: folP.
11. Dihydropteroate <=> Dihydrofolate. ATP + Dihydropteroate + L-Glutamate <=> ADP + Orthophosphate + Dihydrofolate (R02237, EC 6.3.2.12, 6.3.2.17). Catalysed by dihydrofolate synthase / folylpolyglutamate synthase: folC (FQS62_004305).
12. Dihydrofolate <=> Tetrahydrofolate. Tetrahydrofolate + NAD+ <=> Dihydrofolate + NADH + H+ (R00936, EC 1.5.1.3). Catalysed by dihydrofolate reductase: FQS62_003625. Alternatively: Tetrahydrofolate + NADP+ <=> Dihydrofolate + NADPH + H+ (R00939, EC 1.5.1.3). Catalysed by dihydrofolate reductase: FQS62_003625.

Pentose phosphate pathway (Pentose phosphate cycle) (module M00004, complete in this genome)
1. beta-D-Glucose 6-phosphate <=> D-Glucono-1,5-lactone 6-phosphate. beta-D-Glucose 6-phosphate + NADP+ <=> D-Glucono-1,5-lactone 6-phosphate + NADPH + H+ (R02736, EC 1.1.1.363, 1.1.1.49). Catalysed by glucose-6-phosphate 1-dehydrogenase: zwf (FQS62_008650). Alternatively: beta-D-Glucose 6-phosphate + NAD+ <=> D-Glucono-1,5-lactone 6-phosphate + NADH + H+ (R10907, EC 1.1.1.363). Catalysed by glucose-6-phosphate 1-dehydrogenase: zwf.
2. D-Glucono-1,5-lactone 6-phosphate <=> 6-Phospho-D-gluconate. D-Glucono-1,5-lactone 6-phosphate + H2O <=> 6-Phospho-D-gluconate (R02035, EC 3.1.1.31). Catalysed by 6-phosphogluconolactonase: pgl (FQS62_008640).
3. 6-Phospho-D-gluconate <=> D-Ribulose 5-phosphate. 6-Phospho-D-gluconate + NADP+ <=> D-Ribulose 5-phosphate + CO2 + NADPH + H+ (R01528, EC 1.1.1.44). Catalysed by 6-phosphogluconate dehydrogenase: gnd (FQS62_018995). Alternatively: 6-Phospho-D-gluconate + NAD+ <=> D-Ribulose 5-phosphate + CO2 + NADH + H+ (R10221, EC 1.1.1.343). Catalysed by 6-phosphogluconate dehydrogenase: gnd.
4. D-Ribulose 5-phosphate <=> D-Xylulose 5-phosphate (R01529, EC 5.1.3.1). Catalysed by ribulose-phosphate 3-epimerase: rpe (FQS62_020370).
5. From the product of step 3: D-Ribulose 5-phosphate <=> D-Ribose 5-phosphate. D-Ribose 5-phosphate <=> D-Ribulose 5-phosphate (R01056, EC 5.3.1.6). Catalysed by ribose 5-phosphate isomerase A: rpiA (FQS62_018170).
6. D-Ribose 5-phosphate + D-Xylulose 5-phosphate <=> Sedoheptulose 7-phosphate + D-Glyceraldehyde 3-phosphate. Sedoheptulose 7-phosphate + D-Glyceraldehyde 3-phosphate <=> D-Ribose 5-phosphate + D-Xylulose 5-phosphate (R01641, EC 2.2.1.1). Catalysed by transketolase: tkt (FQS62_017885).
7. Sedoheptulose 7-phosphate + D-Glyceraldehyde 3-phosphate <=> D-Erythrose 4-phosphate + D-Fructose 6-phosphate (R08575, EC 2.2.1.2). Catalysed by transaldolase: FQS62_003730.
8. D-Erythrose 4-phosphate + D-Xylulose 5-phosphate <=> D-Fructose 6-phosphate + D-Glyceraldehyde 3-phosphate. D-Fructose 6-phosphate + D-Glyceraldehyde 3-phosphate <=> D-Erythrose 4-phosphate + D-Xylulose 5-phosphate (R01067, EC 2.2.1.1). Catalysed by transketolase: tkt.
9. D-Fructose 6-phosphate <=> alpha-D-Glucose 6-phosphate. alpha-D-Glucose 6-phosphate <=> D-Fructose 6-phosphate (R13199, EC 5.3.1.9). Catalysed by glucose-6-phosphate isomerase: pgi (FQS62_008590).
10. alpha-D-Glucose 6-phosphate <=> beta-D-Glucose 6-phosphate (R02739, EC 5.1.3.15, 5.3.1.9). Catalysed by glucose-6-phosphate 1-epimerase: FQS62_021985; glucose-6-phosphate isomerase: pgi.

Heme biosynthesis, plants and bacteria, glutamate => heme (module M00121, complete in this genome)
1. L-Glutamate <=> L-Glutamyl-tRNA(Glu). tRNA(Glu) + L-Glutamate + ATP <=> L-Glutamyl-tRNA(Glu) + Diphosphate + AMP (R05578, EC 6.1.1.17). Catalysed by glutamyl-tRNA synthetase: gltX (FQS62_006940).
2. L-Glutamyl-tRNA(Glu) <=> (S)-4-Amino-5-oxopentanoate. L-Glutamyl-tRNA(Glu) + NADPH + H+ <=> (S)-4-Amino-5-oxopentanoate + tRNA(Glu) + NADP+ (R04109, EC 1.2.1.70). Catalysed by glutamyl-tRNA reductase: hemA (FQS62_003890).
3. (S)-4-Amino-5-oxopentanoate <=> 5-Aminolevulinate. 5-Aminolevulinate <=> (S)-4-Amino-5-oxopentanoate (R02272, EC 5.4.3.8). Catalysed by glutamate-1-semialdehyde 2,1-aminomutase: hemL (FQS62_018195).
4. 5-Aminolevulinate <=> Porphobilinogen. 2 5-Aminolevulinate <=> Porphobilinogen + 2 H2O (R00036, EC 4.2.1.24). Catalysed by porphobilinogen synthase: hemB (FQS62_021100).
5. Porphobilinogen <=> Hydroxymethylbilane. 4 Porphobilinogen + H2O <=> Hydroxymethylbilane + 4 Ammonia (R00084, EC 2.5.1.61). Catalysed by hydroxymethylbilane synthase: hemC (FQS62_019470).
6. Hydroxymethylbilane <=> Uroporphyrinogen III. Hydroxymethylbilane <=> Uroporphyrinogen III + H2O (R03165, EC 4.2.1.75). Catalysed by uroporphyrinogen-III synthase: FQS62_000780.
7. Uroporphyrinogen III <=> Coproporphyrinogen III. Uroporphyrinogen III <=> Coproporphyrinogen III + 4 CO2 (R03197, EC 4.1.1.37). Catalysed by uroporphyrinogen decarboxylase: hemE (FQS62_016835).
8. Coproporphyrinogen III <=> Protoporphyrinogen IX. Coproporphyrinogen III + Oxygen <=> Protoporphyrinogen IX + 2 CO2 + 2 H2O (R03220, EC 1.3.3.3). Catalysed by coproporphyrinogen III oxidase: hemF (FQS62_021650). Alternatively: Coproporphyrinogen III + 2 S-Adenosyl-L-methionine <=> Protoporphyrinogen IX + 2 CO2 + 2 L-Methionine + 2 5'-Deoxyadenosine (R06895, EC 1.3.98.3). Catalysed by oxygen-independent coproporphyrinogen III oxidase: hemN (FQS62_008115).
9. Protoporphyrinogen IX <=> Protoporphyrin. Protoporphyrinogen IX + 3 Acceptor <=> Protoporphyrin + 3 Reduced acceptor (R12605, EC 1.3.99.-). Catalysed by protoporphyrinogen IX oxidase: FQS62_007150.
10. Protoporphyrin <=> Heme. Protoporphyrin + Fe2+ <=> Heme + 2 H+ (R00310, EC 4.98.1.1). Catalysed by protoporphyrin/coproporphyrin ferrochelatase: hemH (FQS62_021910).

Histidine biosynthesis, PRPP => histidine (module M00026, complete in this genome)
1. 5-Phospho-alpha-D-ribose 1-diphosphate <=> 1-(5-Phospho-D-ribosyl)-ATP. 1-(5-Phospho-D-ribosyl)-ATP + Diphosphate <=> ATP + 5-Phospho-alpha-D-ribose 1-diphosphate (R01071, EC 2.4.2.17). Catalysed by ATP phosphoribosyltransferase: hisG (FQS62_009945).
2. 1-(5-Phospho-D-ribosyl)-ATP <=> Phosphoribosyl-AMP. 1-(5-Phospho-D-ribosyl)-ATP + H2O <=> Phosphoribosyl-AMP + Diphosphate (R04035, EC 3.6.1.31). Catalysed by phosphoribosyl-AMP cyclohydrolase / phosphoribosyl-ATP pyrophosphohydrolase: hisIE (FQS62_009980).
3. Phosphoribosyl-AMP <=> 5-(5-Phospho-D-ribosylaminoformimino)-1-(5-phosphoribosyl)-imidazole-4-carboxamide. Phosphoribosyl-AMP + H2O <=> 5-(5-Phospho-D-ribosylaminoformimino)-1-(5-phosphoribosyl)-imidazole-4-carboxamide (R04037, EC 3.5.4.19). Catalysed by phosphoribosyl-AMP cyclohydrolase / phosphoribosyl-ATP pyrophosphohydrolase: hisIE.
4. 5-(5-Phospho-D-ribosylaminoformimino)-1-(5-phosphoribosyl)-imidazole-4-carboxamide <=> N-(5'-Phospho-D-1'-ribulosylformimino)-5-amino-1-(5''-phospho-D-ribosyl)-4-imidazolecarboxamide (R04640, EC 5.3.1.16). Catalysed by phosphoribosylformimino-5-aminoimidazole carboxamide ribotide isomerase: hisA (FQS62_009970).
